# Biosynthesis of amino acids - Pseudomonas simiae PCL1751
KEGG pathway pfw01230
Organism: Pseudomonas simiae PCL1751 (Prokaryotes > Bacteria > other Gammaproteobacteria > Pseudomonas)
Projected from a reference pathway through KEGG orthologs, so not all of it need apply to this organism.
Class: Pathway map

This map presents a modular architecture of the biosynthesis pathways of twenty amino acids, which may be viewed as consisting of the core part and its extensions. The core part is the KEGG module for conversion of three-carbon compounds from glyceraldehyde-3P to pyruvate, together with the pathways around serine and glycine. This KEGG module is the most conserved one in the KEGG MODULE database and is found in almost all the completely sequenced genomes. The extensions are the pathways containing the reaction modules RM001, RM033, RM032, and RM002 for biosynthesis of branched-chain amino acids (left) and basic amino acids (bottom), and the pathways for biosynthesis of histidine and aromatic amino acids (top right). It is interesting to note that the so-called essential amino acids that cannot be synthesized in human and other organisms generally appear in these extensions. Furthermore, the bottom extension of basic amino acids appears to be most divergent containing multiple pathways for lysine biosynthesis and multiple gene sets for arginine biosynthesis.

## Valine/isoleucine biosynthesis, pyruvate => valine / 2-oxobutanoate => isoleucine (module M00019, complete in this genome)
Step 1: Pyruvate => (S)-2-Acetolactate. (S)-2-Acetolactate + CO2 <=> 2 Pyruvate (R00226, EC 2.2.1.6). Catalysed by acetolactate synthase I/II/III large subunit: PF1751_v1c14840, PF1751_v1c16330, PF1751_v1c25910, ilvB (PF1751_v1c46710); acetolactate synthase I/III small subunit: ilvH (PF1751_v1c46700).
Step 2: (S)-2-Acetolactate <=> 3-Hydroxy-3-methyl-2-oxobutanoic acid (R05071, EC 1.1.1.86). Catalysed by ketol-acid reductoisomerase: ilvC (PF1751_v1c46690).
Step 3: 3-Hydroxy-3-methyl-2-oxobutanoic acid => (R)-2,3-Dihydroxy-3-methylbutanoate. (R)-2,3-Dihydroxy-3-methylbutanoate + NADP+ <=> 3-Hydroxy-3-methyl-2-oxobutanoic acid + NADPH + H+ (R04440, EC 1.1.1.86). Catalysed by ketol-acid reductoisomerase: ilvC.
- Alternative to steps 2-3: (S)-2-Acetolactate => (R)-2,3-Dihydroxy-3-methylbutanoate. (R)-2,3-Dihydroxy-3-methylbutanoate + NADP+ <=> (S)-2-Acetolactate + NADPH + H+ (R04439, EC 1.1.1.86). Catalysed by ketol-acid reductoisomerase: ilvC.
Step 4: (R)-2,3-Dihydroxy-3-methylbutanoate => 3-Methyl-2-oxobutanoic acid. (R)-2,3-Dihydroxy-3-methylbutanoate <=> 3-Methyl-2-oxobutanoic acid + H2O (R04441, EC 4.2.1.9). Catalysed by dihydroxy-acid dehydratase: ilvD (PF1751_v1c52150).
Step 5: 3-Methyl-2-oxobutanoic acid <=> L-Valine. L-Valine + 2-Oxoglutarate <=> 3-Methyl-2-oxobutanoic acid + L-Glutamate (R01214, EC 2.6.1.42). Catalysed by branched-chain amino acid aminotransferase: ilvE (PF1751_v1c34270).
Step 6: New starting compound: 2-Oxobutanoate => (S)-2-Aceto-2-hydroxybutanoate. Pyruvate + 2-Oxobutanoate <=> (S)-2-Aceto-2-hydroxybutanoate + CO2 (R08648, EC 2.2.1.6). Catalysed by acetolactate synthase I/II/III large subunit: PF1751_v1c14840, PF1751_v1c16330, PF1751_v1c25910, ilvB; acetolactate synthase I/III small subunit: ilvH.
Step 7: (S)-2-Aceto-2-hydroxybutanoate <=> (R)-3-Hydroxy-3-methyl-2-oxopentanoate (R05069, EC 1.1.1.86). Catalysed by ketol-acid reductoisomerase: ilvC.
Step 8: (R)-3-Hydroxy-3-methyl-2-oxopentanoate => (R)-2,3-Dihydroxy-3-methylpentanoate. (R)-2,3-Dihydroxy-3-methylpentanoate + NADP+ <=> (R)-3-Hydroxy-3-methyl-2-oxopentanoate + NADPH + H+ (R05068, EC 1.1.1.86). Catalysed by ketol-acid reductoisomerase: ilvC.
Step 9: (R)-2,3-Dihydroxy-3-methylpentanoate => (S)-3-Methyl-2-oxopentanoic acid. (R)-2,3-Dihydroxy-3-methylpentanoate <=> (S)-3-Methyl-2-oxopentanoic acid + H2O (R05070, EC 4.2.1.9). Catalysed by dihydroxy-acid dehydratase: ilvD.
Step 10: (S)-3-Methyl-2-oxopentanoic acid <=> L-Isoleucine. L-Isoleucine + 2-Oxoglutarate <=> (S)-3-Methyl-2-oxopentanoic acid + L-Glutamate (R02199, EC 2.6.1.42). Catalysed by branched-chain amino acid aminotransferase: ilvE.

## Lysine biosynthesis, succinyl-DAP pathway, aspartate => lysine (module M00016, complete in this genome)
Step 1: L-Aspartate => 4-Phospho-L-aspartate. ATP + L-Aspartate <=> ADP + 4-Phospho-L-aspartate (R00480, EC 2.7.2.4). Catalysed by aspartate kinase: lysC (PF1751_v1c42510).
Step 2: 4-Phospho-L-aspartate => L-Aspartate 4-semialdehyde. L-Aspartate 4-semialdehyde + Orthophosphate + NADP+ <=> 4-Phospho-L-aspartate + NADPH + H+ (R02291, EC 1.2.1.11). Catalysed by aspartate-semialdehyde dehydrogenase: asd (PF1751_v1c36980).
Step 3: L-Aspartate 4-semialdehyde => (2S,4S)-4-Hydroxy-2,3,4,5-tetrahydrodipicolinate. L-Aspartate 4-semialdehyde + Pyruvate <=> (2S,4S)-4-Hydroxy-2,3,4,5-tetrahydrodipicolinate + H2O (R10147, EC 4.3.3.7). Catalysed by 4-hydroxy-tetrahydrodipicolinate synthase: PF1751_v1c13500, dapA (PF1751_v1c14050), PF1751_v1c28510.
Step 4: (2S,4S)-4-Hydroxy-2,3,4,5-tetrahydrodipicolinate => 2,3,4,5-Tetrahydrodipicolinate. 2,3,4,5-Tetrahydrodipicolinate + NAD+ + H2O <=> (2S,4S)-4-Hydroxy-2,3,4,5-tetrahydrodipicolinate + NADH + H+ (R04198, EC 1.17.1.8). Catalysed by 4-hydroxy-tetrahydrodipicolinate reductase: dapB (PF1751_v1c47170). Alternatively: 2,3,4,5-Tetrahydrodipicolinate + NADP+ + H2O <=> (2S,4S)-4-Hydroxy-2,3,4,5-tetrahydrodipicolinate + NADPH + H+ (R04199, EC 1.17.1.8). Catalysed by 4-hydroxy-tetrahydrodipicolinate reductase: dapB.
Step 5: 2,3,4,5-Tetrahydrodipicolinate => N-Succinyl-2-L-amino-6-oxoheptanedioate. Succinyl-CoA + 2,3,4,5-Tetrahydrodipicolinate + H2O <=> CoA + N-Succinyl-2-L-amino-6-oxoheptanedioate (R04365, EC 2.3.1.117). Catalysed by 2,3,4,5-tetrahydropyridine-2,6-dicarboxylate N-succinyltransferase: dapD (PF1751_v1c12110).
Step 6: N-Succinyl-2-L-amino-6-oxoheptanedioate => N-Succinyl-LL-2,6-diaminoheptanedioate. N-Succinyl-LL-2,6-diaminoheptanedioate + 2-Oxoglutarate <=> N-Succinyl-2-L-amino-6-oxoheptanedioate + L-Glutamate (R04475, EC 2.6.1.17). Catalysed by acetylornithine/N-succinyldiaminopimelate aminotransferase: argD (PF1751_v1c15920), pqqI (PF1751_v1c50310); N-succinyldiaminopimelate aminotransferase: dapC (PF1751_v1c12140).
Step 7: N-Succinyl-LL-2,6-diaminoheptanedioate => LL-2,6-Diaminoheptanedioate. N-Succinyl-LL-2,6-diaminoheptanedioate + H2O <=> Succinate + LL-2,6-Diaminoheptanedioate (R02734, EC 3.5.1.18). Catalysed by succinyl-diaminopimelate desuccinylase: dapE (PF1751_v1c12060).
Step 8: LL-2,6-Diaminoheptanedioate <=> meso-2,6-Diaminoheptanedioate (R02735, EC 5.1.1.7). Catalysed by diaminopimelate epimerase: PF1751_v1c19270, dapF (PF1751_v1c29940), dapF (PF1751_v1c53530).
Step 9: meso-2,6-Diaminoheptanedioate => L-Lysine. meso-2,6-Diaminoheptanedioate <=> L-Lysine + CO2 (R00451, EC 4.1.1.20). Catalysed by diaminopimelate decarboxylase: lysA (PF1751_v1c53520).

## Histidine biosynthesis, PRPP => histidine (module M00026, complete in this genome)
Step 1: 5-Phospho-alpha-D-ribose 1-diphosphate => 1-(5-Phospho-D-ribosyl)-ATP. 1-(5-Phospho-D-ribosyl)-ATP + Diphosphate <=> ATP + 5-Phospho-alpha-D-ribose 1-diphosphate (R01071, EC 2.4.2.17). Catalysed by ATP phosphoribosyltransferase: hisG (PF1751_v1c08620); ATP phosphoribosyltransferase regulatory subunit: hisZ (PF1751_v1c04920).
Step 2: 1-(5-Phospho-D-ribosyl)-ATP => Phosphoribosyl-AMP. 1-(5-Phospho-D-ribosyl)-ATP + H2O <=> Phosphoribosyl-AMP + Diphosphate (R04035, EC 3.6.1.31). Catalysed by phosphoribosyl-ATP pyrophosphohydrolase: hisE (PF1751_v1c03610).
Step 3: Phosphoribosyl-AMP => 5-(5-Phospho-D-ribosylaminoformimino)-1-(5-phosphoribosyl)-imidazole-4-carboxamide. Phosphoribosyl-AMP + H2O <=> 5-(5-Phospho-D-ribosylaminoformimino)-1-(5-phosphoribosyl)-imidazole-4-carboxamide (R04037, EC 3.5.4.19). Catalysed by phosphoribosyl-AMP cyclohydrolase: hisI (PF1751_v1c03620), hisI (PF1751_v1c55060).
Step 4: 5-(5-Phospho-D-ribosylaminoformimino)-1-(5-phosphoribosyl)-imidazole-4-carboxamide <=> N-(5'-Phospho-D-1'-ribulosylformimino)-5-amino-1-(5''-phospho-D-ribosyl)-4-imidazolecarboxamide (R04640, EC 5.3.1.16). Catalysed by phosphoribosylformimino-5-aminoimidazole carboxamide ribotide isomerase: hisA (PF1751_v1c03050).
Step 5: N-(5'-Phospho-D-1'-ribulosylformimino)-5-amino-1-(5''-phospho-D-ribosyl)-4-imidazolecarboxamide => D-erythro-1-(Imidazol-4-yl)glycerol 3-phosphate. N-(5'-Phospho-D-1'-ribulosylformimino)-5-amino-1-(5''-phospho-D-ribosyl)-4-imidazolecarboxamide + L-Glutamine <=> D-erythro-1-(Imidazol-4-yl)glycerol 3-phosphate + 1-(5'-Phosphoribosyl)-5-amino-4-imidazolecarboxamide + L-Glutamate (R04558, EC 4.3.2.10). Catalysed by imidazole glycerol-phosphate synthase subunit HisF: hisF (PF1751_v1c03060); imidazole glycerol-phosphate synthase subunit HisH: hisH (PF1751_v1c03030).
Step 6: D-erythro-1-(Imidazol-4-yl)glycerol 3-phosphate => 3-(Imidazol-4-yl)-2-oxopropyl phosphate. D-erythro-1-(Imidazol-4-yl)glycerol 3-phosphate <=> 3-(Imidazol-4-yl)-2-oxopropyl phosphate + H2O (R03457, EC 4.2.1.19). Catalysed by imidazoleglycerol-phosphate dehydratase: hisB (PF1751_v1c03020).
Step 7: 3-(Imidazol-4-yl)-2-oxopropyl phosphate => L-Histidinol phosphate. L-Histidinol phosphate + 2-Oxoglutarate <=> 3-(Imidazol-4-yl)-2-oxopropyl phosphate + L-Glutamate (R03243, EC 2.6.1.9). Catalysed by histidinol-phosphate aminotransferase: hisC (PF1751_v1c08640), hisC (PF1751_v1c16140), PF1751_v1c45810.
Step 8: L-Histidinol phosphate => L-Histidinol. L-Histidinol phosphate + H2O <=> L-Histidinol + Orthophosphate (R03013, EC 3.1.3.15). Catalysed by histidinol-phosphatase: PF1751_v1c18430, PF1751_v1c52360.
Step 9: L-Histidinol => L-Histidinal. L-Histidinol + NAD+ <=> L-Histidinal + NADH + H+ (R03012, EC 1.1.1.23). Catalysed by histidinol dehydrogenase: hisD (PF1751_v1c08630).
Step 10: L-Histidinal => L-Histidine. L-Histidinal + H2O + NAD+ <=> L-Histidine + NADH + H+ (R01163, EC 1.1.1.23). Catalysed by histidinol dehydrogenase: hisD.

## Shikimate pathway, phosphoenolpyruvate + erythrose-4P => chorismate (module M00022, complete in this genome)
Step 1: Phosphoenolpyruvate + D-Erythrose 4-phosphate => 2-Dehydro-3-deoxy-D-arabino-heptonate 7-phosphate. Phosphoenolpyruvate + D-Erythrose 4-phosphate + H2O <=> 2-Dehydro-3-deoxy-D-arabino-heptonate 7-phosphate + Orthophosphate (R01826, EC 2.5.1.54). Catalysed by 3-deoxy-7-phosphoheptulonate synthase: aroG (PF1751_v1c16740), aroH (PF1751_v1c16920), aroF (PF1751_v1c20130).
Step 2: 2-Dehydro-3-deoxy-D-arabino-heptonate 7-phosphate => 3-Dehydroquinate. 2-Dehydro-3-deoxy-D-arabino-heptonate 7-phosphate <=> 3-Dehydroquinate + Orthophosphate (R03083, EC 4.2.3.4). Catalysed by 3-dehydroquinate synthase: aroB (PF1751_v1c03890).
Step 3: 3-Dehydroquinate => 3-Dehydroshikimate. 3-Dehydroquinate <=> 3-Dehydroshikimate + H2O (R03084, EC 4.2.1.10). Catalysed by 3-dehydroquinate dehydratase II: aroQ (PF1751_v1c05810), PF1751_v1c37650, aroQ (PF1751_v1c47810).
Step 4: 3-Dehydroshikimate => Shikimate. Shikimate + NADP+ <=> 3-Dehydroshikimate + NADPH + H+ (R02413, EC 1.1.1.25). Catalysed by shikimate dehydrogenase: aroE (PF1751_v1c00240), PF1751_v1c19560.
Step 5: Shikimate => Shikimate 3-phosphate. ATP + Shikimate <=> ADP + Shikimate 3-phosphate (R02412, EC 2.7.1.71). Catalysed by shikimate kinase: aroK (PF1751_v1c03880).
Step 6: Shikimate 3-phosphate => 5-O-(1-Carboxyvinyl)-3-phosphoshikimate. Phosphoenolpyruvate + Shikimate 3-phosphate <=> Orthophosphate + 5-O-(1-Carboxyvinyl)-3-phosphoshikimate (R03460, EC 2.5.1.19). Catalysed by 3-phosphoshikimate 1-carboxyvinyltransferase: PF1751_v1c24370; cyclohexadieny/prephenate dehydrogenase / 3-phosphoshikimate 1-carboxyvinyltransferase: aroA (PF1751_v1c16150).
Step 7: 5-O-(1-Carboxyvinyl)-3-phosphoshikimate => Chorismate. 5-O-(1-Carboxyvinyl)-3-phosphoshikimate <=> Chorismate + Orthophosphate (R01714, EC 4.2.3.5). Catalysed by chorismate synthase: aroC (PF1751_v1c38350).

## Tryptophan biosynthesis, chorismate => tryptophan (module M00023, complete in this genome)
Step 1: Chorismate => Anthranilate. Chorismate + Ammonia <=> Anthranilate + Pyruvate + H2O (R00985, EC 4.1.3.27). Catalysed by anthranilate synthase component I: trpE (PF1751_v1c49860); anthranilate synthase component II: trpG (PF1751_v1c49850). Alternatively: Chorismate + L-Glutamine <=> Anthranilate + Pyruvate + L-Glutamate (R00986, EC 4.1.3.27). Catalysed by anthranilate synthase component I: trpE; anthranilate synthase component II: trpG.
Step 2: Anthranilate => N-(5-Phospho-D-ribosyl)anthranilate. N-(5-Phospho-D-ribosyl)anthranilate + Diphosphate <=> Anthranilate + 5-Phospho-alpha-D-ribose 1-diphosphate (R01073, EC 2.4.2.18). Catalysed by anthranilate phosphoribosyltransferase: trpD (PF1751_v1c49840).
Step 3: N-(5-Phospho-D-ribosyl)anthranilate <=> 1-(2-Carboxyphenylamino)-1-deoxy-D-ribulose 5-phosphate (R03509, EC 5.3.1.24). Catalysed by phosphoribosylanthranilate isomerase: trpF (PF1751_v1c36940).
Step 4: 1-(2-Carboxyphenylamino)-1-deoxy-D-ribulose 5-phosphate => Indoleglycerol phosphate. 1-(2-Carboxyphenylamino)-1-deoxy-D-ribulose 5-phosphate <=> Indoleglycerol phosphate + CO2 + H2O (R03508, EC 4.1.1.48). Catalysed by indole-3-glycerol phosphate synthase: trpC (PF1751_v1c49830).
Step 5: Indoleglycerol phosphate => L-Tryptophan. L-Serine + Indoleglycerol phosphate <=> L-Tryptophan + D-Glyceraldehyde 3-phosphate + H2O (R02722, EC 4.2.1.20). Catalysed by tryptophan synthase alpha chain: trpA (PF1751_v1c00350); tryptophan synthase beta chain: trpB (PF1751_v1c00360).

## Ornithine biosynthesis, glutamate => ornithine (module M00028, complete in this genome)
Step 1: L-Glutamate => N-Acetyl-L-glutamate. Acetyl-CoA + L-Glutamate <=> CoA + N-Acetyl-L-glutamate (R00259, EC 2.3.1.1). Catalysed by glutamate N-acetyltransferase / amino-acid N-acetyltransferase: argJ (PF1751_v1c44250); amino-acid N-acetyltransferase: argA (PF1751_v1c52760).
Step 2: N-Acetyl-L-glutamate => N-Acetyl-L-glutamate 5-phosphate. ATP + N-Acetyl-L-glutamate <=> ADP + N-Acetyl-L-glutamate 5-phosphate (R02649, EC 2.7.2.8). Catalysed by acetylglutamate kinase: argB (PF1751_v1c54000).
Step 3: N-Acetyl-L-glutamate 5-phosphate => N-Acetyl-L-glutamate 5-semialdehyde. N-Acetyl-L-glutamate 5-semialdehyde + Orthophosphate + NADP+ <=> N-Acetyl-L-glutamate 5-phosphate + NADPH + H+ (R03443, EC 1.2.1.38). Catalysed by N-acetyl-gamma-glutamyl-phosphate reductase: argC (PF1751_v1c49730).
Step 4: N-Acetyl-L-glutamate 5-semialdehyde => N-Acetylornithine. N-Acetylornithine + 2-Oxoglutarate <=> N-Acetyl-L-glutamate 5-semialdehyde + L-Glutamate (R02283, EC 2.6.1.11). Catalysed by acetylornithine/N-succinyldiaminopimelate aminotransferase: argD, pqqI.
Step 5: N-Acetylornithine => L-Ornithine. N-Acetylornithine + H2O <=> Acetate + L-Ornithine (R00669, EC 3.5.1.16). Catalysed by acetylornithine deacetylase: argE (PF1751_v1c37570), argE (PF1751_v1c52770). Alternatively: N-Acetylornithine + L-Glutamate <=> L-Ornithine + N-Acetyl-L-glutamate (R02282, EC 2.3.1.35). Catalysed by glutamate N-acetyltransferase / amino-acid N-acetyltransferase: argJ.

## Glycolysis, core module involving three-carbon compounds (module M00002, complete in this genome)
Step 1: Glycerone phosphate <=> D-Glyceraldehyde 3-phosphate. D-Glyceraldehyde 3-phosphate <=> Glycerone phosphate (R01015, EC 5.3.1.1). Catalysed by triosephosphate isomerase (TIM): tpiA (PF1751_v1c47070).
Step 2: D-Glyceraldehyde 3-phosphate <=> 3-Phospho-D-glyceroyl phosphate. D-Glyceraldehyde 3-phosphate + Orthophosphate + NAD+ <=> 3-Phospho-D-glyceroyl phosphate + NADH + H+ (R01061, EC 1.2.1.12). Catalysed by glyceraldehyde 3-phosphate dehydrogenase (phosphorylating): gap (PF1751_v1c15520), gap (PF1751_v1c44570).
Step 3: 3-Phospho-D-glyceroyl phosphate <=> 3-Phospho-D-glycerate. ATP + 3-Phospho-D-glycerate <=> ADP + 3-Phospho-D-glyceroyl phosphate (R01512, EC 2.7.2.3). Catalysed by phosphoglycerate kinase: pgk (PF1751_v1c51270).
Step 4: 3-Phospho-D-glycerate <=> 2-Phospho-D-glycerate. 2-Phospho-D-glycerate <=> 3-Phospho-D-glycerate (R01518, EC 5.4.2.12). Catalysed by 2,3-bisphosphoglycerate-independent phosphoglycerate mutase: gpmI (PF1751_v1c03110).
Step 5: 2-Phospho-D-glycerate <=> Phosphoenolpyruvate. 2-Phospho-D-glycerate <=> Phosphoenolpyruvate + H2O (R00658, EC 4.2.1.11). Catalysed by enolase 1/2/3: eno (PF1751_v1c12370).
Step 6: Phosphoenolpyruvate => Pyruvate. ATP + Pyruvate <=> ADP + Phosphoenolpyruvate (R00200, EC 2.7.1.40). Catalysed by pyruvate kinase: pyk (PF1751_v1c17450), pyk (PF1751_v1c44420).

## Threonine biosynthesis, aspartate => homoserine => threonine (module M00018, complete in this genome)
Step 1: L-Aspartate => 4-Phospho-L-aspartate. Reaction R00480 (lysC), as in step 1 of module M00016.
Step 2: 4-Phospho-L-aspartate => L-Aspartate 4-semialdehyde. Reaction R02291 (asd), as in step 2 of module M00016.
Step 3: L-Aspartate 4-semialdehyde => L-Homoserine. L-Homoserine + NAD+ <=> L-Aspartate 4-semialdehyde + NADH + H+ (R01773, EC 1.1.1.3). Catalysed by homoserine dehydrogenase: hom (PF1751_v1c44930). Alternatively: L-Homoserine + NADP+ <=> L-Aspartate 4-semialdehyde + NADPH + H+ (R01775, EC 1.1.1.3). Catalysed by homoserine dehydrogenase: hom.
Step 4: L-Homoserine => O-Phospho-L-homoserine. ATP + L-Homoserine <=> ADP + O-Phospho-L-homoserine (R01771, EC 2.7.1.39). Catalysed by phosphoserine / homoserine phosphotransferase: thrH (PF1751_v1c41480); homoserine kinase type II: thrB (PF1751_v1c00780).
Step 5: O-Phospho-L-homoserine => L-Threonine. O-Phospho-L-homoserine + H2O <=> L-Threonine + Orthophosphate (R01466, EC 4.2.3.1). Catalysed by threonine synthase: thrC (PF1751_v1c44920).

## Pentose phosphate pathway, non-oxidative phase, fructose-6P => ribose-5P (module M00007, complete in this genome)
Step 1: D-Fructose 6-phosphate + D-Glyceraldehyde 3-phosphate <=> D-Erythrose 4-phosphate + D-Xylulose 5-phosphate (R01067, EC 2.2.1.1). Catalysed by transketolase: tkt (PF1751_v1c30340), tkt (PF1751_v1c51290).
Step 2: D-Erythrose 4-phosphate + D-Fructose 6-phosphate <=> Sedoheptulose 7-phosphate + D-Glyceraldehyde 3-phosphate. Sedoheptulose 7-phosphate + D-Glyceraldehyde 3-phosphate <=> D-Erythrose 4-phosphate + D-Fructose 6-phosphate (R08575, EC 2.2.1.2). Catalysed by transaldolase: tal (PF1751_v1c15700), tal (PF1751_v1c19120).
Step 3: Sedoheptulose 7-phosphate + D-Glyceraldehyde 3-phosphate <=> D-Ribose 5-phosphate + D-Xylulose 5-phosphate (R01641, EC 2.2.1.1). Catalysed by transketolase: tkt.
Step 4: D-Xylulose 5-phosphate <=> D-Ribulose 5-phosphate. D-Ribulose 5-phosphate <=> D-Xylulose 5-phosphate (R01529, EC 5.1.3.1). Catalysed by ribulose-phosphate 3-epimerase: rpe (PF1751_v1c49880).
Step 5: D-Ribulose 5-phosphate <=> D-Ribose 5-phosphate. D-Ribose 5-phosphate <=> D-Ribulose 5-phosphate (R01056, EC 5.3.1.6). Catalysed by ribose 5-phosphate isomerase A: rpiA (PF1751_v1c52400); ribose 5-phosphate isomerase B: rpiB (PF1751_v1c22780).

## Serine biosynthesis, glycerate-3P => serine (module M00020, complete in this genome)
Step 1: 3-Phospho-D-glycerate <=> 3-Phosphonooxypyruvate. 3-Phospho-D-glycerate + NAD+ <=> 3-Phosphonooxypyruvate + NADH + H+ (R01513, EC 1.1.1.95). Catalysed by D-3-phosphoglycerate dehydrogenase / 2-oxoglutarate reductase: serA (PF1751_v1c52450).
Step 2: 3-Phosphonooxypyruvate <=> O-Phospho-L-serine. O-Phospho-L-serine + 2-Oxoglutarate <=> 3-Phosphonooxypyruvate + L-Glutamate (R04173, EC 2.6.1.52). Catalysed by phosphoserine aminotransferase: serC (PF1751_v1c16120).
Step 3: O-Phospho-L-serine => L-Serine. O-Phospho-L-serine + H2O <=> L-Serine + Orthophosphate (R00582, EC 3.1.3.3). Catalysed by phosphoserine phosphatase: serB (PF1751_v1c04730); phosphoserine / homoserine phosphotransferase: thrH.

## Phenylalanine biosynthesis, chorismate => phenylpyruvate => phenylalanine (module M00024, complete in this genome)
Step 1: Chorismate <=> Prephenate (R01715, EC 5.4.99.5). Catalysed by chorismate mutase: PF1751_v1c03200; chorismate mutase / prephenate dehydratase: pheA (PF1751_v1c16130).
Step 2: Prephenate => Phenylpyruvate. Prephenate <=> Phenylpyruvate + H2O + CO2 (R01373, EC 4.2.1.51, 4.2.1.91). Catalysed by cyclohexadienyl dehydratase: pheC (PF1751_v1c14970); chorismate mutase / prephenate dehydratase: pheA.
Step 3: Phenylpyruvate => L-Phenylalanine. L-Phenylalanine + 2-Oxoglutarate <=> Phenylpyruvate + L-Glutamate (R00694, EC 2.6.1.1, 2.6.1.57, 2.6.1.9). Catalysed by aspartate aminotransferase: PF1751_v1c37810; aspartate aminotransferase: PF1751_v1c39530; histidinol-phosphate aminotransferase: hisC, PF1751_v1c45810; aromatic-amino-acid transaminase: PF1751_v1c37140.

## Tyrosine biosynthesis, chorismate => arogenate => tyrosine (module M00040, complete in this genome)
Step 1: Chorismate => Prephenate. Reaction R01715 (PF1751_v1c03200, pheA), as in step 1 of module M00024.
Step 2: Prephenate => L-Arogenate. Oxaloacetate + L-Arogenate <=> L-Aspartate + Prephenate (R01731, EC 2.6.1.57). Catalysed by aromatic-amino-acid transaminase: PF1751_v1c37140.
Step 3: L-Arogenate => L-Tyrosine. L-Arogenate + NAD+ <=> L-Tyrosine + CO2 + NADH + H+ (R00732, EC 1.3.1.43). Catalysed by cyclohexadieny/prephenate dehydrogenase / 3-phosphoshikimate 1-carboxyvinyltransferase: aroA.

## Citrate cycle, first carbon oxidation, oxaloacetate => 2-oxoglutarate (module M00010, complete in this genome)
Step 1: Oxaloacetate + Acetyl-CoA => Citrate. Citrate + CoA <=> Acetyl-CoA + H2O + Oxaloacetate (R00351, EC 2.3.3.1, 2.3.3.5). Catalysed by citrate synthase: gltA (PF1751_v1c17610); 2-methylcitrate synthase: prpC (PF1751_v1c41390).
Step 2: Citrate => Isocitrate. Citrate <=> cis-Aconitate + H2O (R01325, EC 4.2.1.3). Catalysed by aconitate hydratase 2 / 2-methylisocitrate dehydratase: acnB (PF1751_v1c29180); aconitate hydratase A / 2-methylisocitrate dehydratase: acnA (PF1751_v1c15280). Then: Isocitrate <=> cis-Aconitate + H2O (R01900, EC 4.2.1.3). Catalysed by aconitate hydratase 2 / 2-methylisocitrate dehydratase: acnB; aconitate hydratase A / 2-methylisocitrate dehydratase: acnA. Alternatively: Citrate <=> Isocitrate (R01324, EC 4.2.1.3). Catalysed by aconitate hydratase 2 / 2-methylisocitrate dehydratase: acnB; aconitate hydratase A / 2-methylisocitrate dehydratase: acnA.
Step 3: Isocitrate => 2-Oxoglutarate. Isocitrate + NADP+ <=> Oxalosuccinate + NADPH + H+ (R01899, EC 1.1.1.42). Catalysed by isocitrate dehydrogenase: icd (PF1751_v1c32250), icd (PF1751_v1c32260). Then: Oxalosuccinate <=> 2-Oxoglutarate + CO2 (R00268, EC 1.1.1.42). Catalysed by isocitrate dehydrogenase: icd. Alternatively: Isocitrate + NADP+ <=> 2-Oxoglutarate + CO2 + NADPH + H+ (R00267, EC 1.1.1.42). Catalysed by isocitrate dehydrogenase: icd.

## Proline biosynthesis, glutamate => proline (module M00015, complete in this genome)
Step 1: L-Glutamate => L-Glutamyl 5-phosphate. ATP + L-Glutamate <=> ADP + L-Glutamyl 5-phosphate (R00239, EC 2.7.2.11). Catalysed by glutamate 5-kinase: proB (PF1751_v1c46170).
Step 2: L-Glutamyl 5-phosphate => L-Glutamate 5-semialdehyde. L-Glutamate 5-semialdehyde + Orthophosphate + NADP+ <=> L-Glutamyl 5-phosphate + NADPH + H+ (R03313, EC 1.2.1.41). Catalysed by glutamate-5-semialdehyde dehydrogenase: proA (PF1751_v1c48440).
Step 3: L-Glutamate 5-semialdehyde => (S)-1-Pyrroline-5-carboxylate. L-Glutamate 5-semialdehyde <=> (S)-1-Pyrroline-5-carboxylate + H2O (R03314). Non-enzymatic.
Step 4: (S)-1-Pyrroline-5-carboxylate => L-Proline. L-Proline + NADP+ <=> (S)-1-Pyrroline-5-carboxylate + NADPH + H+ (R01251, EC 1.5.1.2). Catalysed by pyrroline-5-carboxylate reductase: PF1751_v1c28430, proC (PF1751_v1c51830).

## Arginine biosynthesis, ornithine => arginine (module M00844, complete in this genome)
Step 1: Carbamoyl phosphate + L-Ornithine => L-Citrulline. Carbamoyl phosphate + L-Ornithine <=> Orthophosphate + L-Citrulline (R01398, EC 2.1.3.3). Catalysed by ornithine carbamoyltransferase: argF (PF1751_v1c10980), argF (PF1751_v1c43860).
Step 2: L-Citrulline + L-Aspartate => N-(L-Arginino)succinate. ATP + L-Citrulline + L-Aspartate <=> AMP + Diphosphate + N-(L-Arginino)succinate (R01954, EC 6.3.4.5). Catalysed by argininosuccinate synthase: argG (PF1751_v1c11070).
Step 3: N-(L-Arginino)succinate => L-Arginine + Fumarate. N-(L-Arginino)succinate <=> Fumarate + L-Arginine (R01086, EC 4.3.2.1). Catalysed by argininosuccinate lyase: PF1751_v1c42750, argH (PF1751_v1c53440).

## Cysteine biosynthesis, serine => cysteine (module M00021, complete in this genome)
Step 1: L-Serine => O-Acetyl-L-serine. L-Serine + Acetyl-CoA <=> O-Acetyl-L-serine + CoA (R00586, EC 2.3.1.30). Catalysed by serine O-acetyltransferase: PF1751_v1c02170, PF1751_v1c41340, cysE (PF1751_v1c45550).
Step 2: O-Acetyl-L-serine + Hydrogen sulfide => L-Cysteine. O-Acetyl-L-serine + Hydrogen sulfide <=> L-Cysteine + Acetate (R00897, EC 2.5.1.47). Catalysed by cysteine synthase: cysK (PF1751_v1c15260), PF1751_v1c41330.

## Methionine biosynthesis, aspartate => homoserine => methionine (module M00017, partly present)
Step 1: L-Aspartate => 4-Phospho-L-aspartate. Reaction R00480 (lysC), as in step 1 of module M00016.
Step 2: 4-Phospho-L-aspartate => L-Aspartate 4-semialdehyde. Reaction R02291 (asd), as in step 2 of module M00016.
Step 3: L-Aspartate 4-semialdehyde => L-Homoserine. Reaction R01773 (hom), as in step 3 of module M00018. Alternatively: Reaction R01775 (hom), as in step 3 of module M00018.
Step 4: L-Homoserine => O-Succinyl-L-homoserine. Succinyl-CoA + L-Homoserine <=> CoA + O-Succinyl-L-homoserine (R01777, EC 2.3.1.46). Catalysed by homoserine O-acetyltransferase/O-succinyltransferase: metX (PF1751_v1c51850).
Step 5: O-Succinyl-L-homoserine => L-Cystathionine. Reaction R03260. No gene is listed for this step.
Step 6: From the product of step 3: L-Homoserine => O-Phospho-L-homoserine. Reaction R01771 (thrH, thrB), as in step 4 of module M00018.
Step 7: O-Phospho-L-homoserine => L-Cystathionine. Reaction R13363. No gene is listed for this step.
Step 8: L-Cystathionine => L-Homocysteine. L-Cystathionine + H2O <=> L-Homocysteine + Ammonia + Pyruvate (R01286, EC 4.4.1.13). Catalysed by cysteine-S-conjugate beta-lyase: PF1751_v1c24600.
Step 9: L-Homocysteine => L-Methionine. 5-Methyltetrahydrofolate + L-Homocysteine <=> Tetrahydrofolate + L-Methionine (R00946, EC 2.1.1.13). Catalysed by 5-methyltetrahydrofolate--homocysteine methyltransferase: metH (PF1751_v1c23270). Alternatively: 5-Methyltetrahydropteroyltri-L-glutamate + L-Homocysteine <=> Tetrahydropteroyltri-L-glutamate + L-Methionine (R04405, EC 2.1.1.14). Catalysed by 5-methyltetrahydropteroyltriglutamate--homocysteine methyltransferase: PF1751_v1c37310.

## Tyrosine biosynthesis, chorismate => HPP => tyrosine (module M00025, partly present)
Step 1: Chorismate => Prephenate. Reaction R01715 (PF1751_v1c03200, pheA), as in step 1 of module M00024.
Step 2: Prephenate => 3-(4-Hydroxyphenyl)pyruvate. Prephenate + NAD+ <=> 3-(4-Hydroxyphenyl)pyruvate + CO2 + NADH + H+ (R01728, EC 1.3.1.12). Catalysed by cyclohexadieny/prephenate dehydrogenase / 3-phosphoshikimate 1-carboxyvinyltransferase: aroA.
Step 3: 3-(4-Hydroxyphenyl)pyruvate => L-Tyrosine. L-Tyrosine + 2-Oxoglutarate <=> 3-(4-Hydroxyphenyl)pyruvate + L-Glutamate (R00734, EC 2.6.1.1, 2.6.1.57, 2.6.1.9). Catalysed by aspartate aminotransferase: PF1751_v1c37810; aspartate aminotransferase: PF1751_v1c39530; histidinol-phosphate aminotransferase: hisC, PF1751_v1c45810; aromatic-amino-acid transaminase: PF1751_v1c37140.

## Isoleucine biosynthesis, pyruvate => 2-oxobutanoate (module M00535, partly present)
Step 1: Pyruvate => (R)-2-Methylmalate. Reaction R07399. No gene is listed for this step.
Step 2: (R)-2-Methylmalate => 2-Methylmaleate. (R)-2-Methylmalate <=> 2-Methylmaleate + H2O (R03896, EC 4.2.1.35). Catalysed by 3-isopropylmalate/(R)-2-methylmalate dehydratase large subunit: leuC (PF1751_v1c18580), leuC (PF1751_v1c37020); 3-isopropylmalate/(R)-2-methylmalate dehydratase small subunit: leuD (PF1751_v1c18590), leuD (PF1751_v1c37010).
Step 3: 2-Methylmaleate => D-erythro-3-Methylmalate. 2-Methylmaleate + H2O <=> D-erythro-3-Methylmalate (R03898, EC 4.2.1.35). Catalysed by 3-isopropylmalate/(R)-2-methylmalate dehydratase large subunit: leuC; 3-isopropylmalate/(R)-2-methylmalate dehydratase small subunit: leuD.
Step 4: D-erythro-3-Methylmalate => 2-Oxobutanoate. 2-Oxobutanoate + CO2 + NADH + H+ <=> D-erythro-3-Methylmalate + NAD+ (R00994, EC 1.1.1.85). Catalysed by 3-isopropylmalate dehydrogenase: leuB (PF1751_v1c36990).

## Further reactions
- N-Acetyl-L-citrulline => L-Citrulline. N-Acetyl-L-citrulline + H2O <=> Acetate + L-Citrulline (R09107, EC 3.5.1.16). Catalysed by acetylornithine deacetylase: argE.
- L-Threonine => 2-Oxobutanoate. L-Threonine <=> 2-Oxobutanoate + Ammonia (R00996, EC 4.3.1.19). Catalysed by threonine dehydratase: PF1751_v1c23980, ilvA (PF1751_v1c52390).
- L-Methionine => S-Adenosyl-L-methionine. Orthophosphate + Diphosphate + S-Adenosyl-L-methionine <=> ATP + L-Methionine + H2O (R00177, EC 2.5.1.6). Catalysed by S-adenosylmethionine synthetase: metK (PF1751_v1c51310).
- D-Fructose 1,6-bisphosphate <=> D-Glyceraldehyde 3-phosphate. D-Fructose 1,6-bisphosphate <=> Glycerone phosphate + D-Glyceraldehyde 3-phosphate (R01068, EC 4.1.2.13). Catalysed by fructose-bisphosphate aldolase, class II: fba (PF1751_v1c51240).
- L-Arogenate => L-Phenylalanine. L-Arogenate <=> L-Phenylalanine + H2O + CO2 (R00691, EC 4.2.1.51, 4.2.1.91). Catalysed by cyclohexadienyl dehydratase: pheC; chorismate mutase / prephenate dehydratase: pheA.
- D-Ribose 5-phosphate => 5-Phospho-alpha-D-ribose 1-diphosphate. ATP + D-Ribose 5-phosphate <=> AMP + 5-Phospho-alpha-D-ribose 1-diphosphate (R01049, EC 2.7.6.1). Catalysed by ribose-phosphate pyrophosphokinase: prs (PF1751_v1c07020).
- L-Aspartate 4-semialdehyde => L-2,4-Diaminobutanoate. L-Glutamate + L-Aspartate 4-semialdehyde <=> 2-Oxoglutarate + L-2,4-Diaminobutanoate (R06977, EC 2.6.1.76). Catalysed by diaminobutyrate-2-oxoglutarate transaminase: pvdH (PF1751_v1c38740).
- Pyruvate => Oxaloacetate. ATP + Pyruvate + HCO3- <=> ADP + Orthophosphate + Oxaloacetate (R00344, EC 6.4.1.1). Catalysed by pyruvate carboxylase subunit A: pycA (PF1751_v1c54840); pyruvate carboxylase subunit B: pycB (PF1751_v1c54830).
- 3-Methyl-2-oxobutanoic acid => alpha-Isopropylmalate. alpha-Isopropylmalate + CoA <=> Acetyl-CoA + 3-Methyl-2-oxobutanoic acid + H2O (R01213, EC 2.3.3.13). Catalysed by 2-isopropylmalate synthase: PF1751_v1c45350.
- alpha-Isopropylmalate => (2R,3S)-3-Isopropylmalate. (2R,3S)-3-Isopropylmalate <=> alpha-Isopropylmalate (R10170, EC 4.2.1.33). Catalysed by 3-isopropylmalate/(R)-2-methylmalate dehydratase large subunit: leuC; 3-isopropylmalate/(R)-2-methylmalate dehydratase small subunit: leuD.
- (2R,3S)-3-Isopropylmalate => 4-Methyl-2-oxopentanoate. (2R,3S)-3-Isopropylmalate + NAD+ <=> 4-Methyl-2-oxopentanoate + CO2 + NADH + H+ (R10052, EC 1.1.1.85). Catalysed by 3-isopropylmalate dehydrogenase: leuB.
- L-Aspartate <=> Oxaloacetate. L-Aspartate + 2-Oxoglutarate <=> Oxaloacetate + L-Glutamate (R00355, EC 2.6.1.1). Catalysed by aspartate aminotransferase: PF1751_v1c37810; aspartate aminotransferase: PF1751_v1c39530.
- L-Aspartate => L-Asparagine. ATP + L-Aspartate + L-Glutamine + H2O <=> AMP + Diphosphate + L-Asparagine + L-Glutamate (R00578, EC 6.3.5.4). Catalysed by asparagine synthase (glutamine-hydrolysing): PF1751_v1c21500, asnB (PF1751_v1c38180).
- L-Glutamate => L-Glutamine. ATP + L-Glutamate + Ammonia <=> ADP + Orthophosphate + L-Glutamine (R00253, EC 6.3.1.2). Catalysed by glutamine synthetase: glnA (PF1751_v1c03210), glnA (PF1751_v1c14980), glnA (PF1751_v1c19880), PF1751_v1c22200, PF1751_v1c52640, PF1751_v1c52650.
- L-Glutamine => L-Glutamate. 2 L-Glutamate + NADP+ <=> L-Glutamine + 2-Oxoglutarate + NADPH + H+ (R00114, EC 1.4.1.13). Catalysed by glutamate synthase (NADPH) large chain: gltB (PF1751_v1c03910); glutamate synthase (NADPH) small chain: gltD (PF1751_v1c03920).
- L-Threonine <=> Glycine. L-Threonine <=> Glycine + Acetaldehyde (R00751, EC 4.1.2.48). Catalysed by threonine aldolase: PF1751_v1c42530, ltaE (PF1751_v1c50820).
- Glycine <=> L-Serine. 5,10-Methylenetetrahydrofolate + Glycine + H2O <=> Tetrahydrofolate + L-Serine (R00945, EC 2.1.2.1). Catalysed by glycine hydroxymethyltransferase: glyA (PF1751_v1c47520), glyA (PF1751_v1c50800).
- L-Serine => Pyruvate. L-Serine <=> Pyruvate + Ammonia (R00220, EC 4.3.1.17, 4.3.1.19). Catalysed by L-serine dehydratase: sdaA (PF1751_v1c09950), sdaA (PF1751_v1c43920), sdaA (PF1751_v1c51030); threonine dehydratase: PF1751_v1c23980, ilvA.
- L-Ornithine => L-Proline. L-Ornithine <=> L-Proline + Ammonia (R00671, EC 4.3.1.12). Catalysed by ornithine cyclodeaminase: arcB (PF1751_v1c34300).
- 2-Oxoglutarate <=> L-Glutamate. L-Alanine + 2-Oxoglutarate <=> Pyruvate + L-Glutamate (R00258, EC 2.6.1.2). Catalysed by alanine-synthesizing transaminase: PF1751_v1c16990.
- (S)-1-Pyrroline-5-carboxylate => L-Proline. L-Proline + NAD+ <=> (S)-1-Pyrroline-5-carboxylate + NADH + H+ (R01248, EC 1.5.1.2). Catalysed by pyrroline-5-carboxylate reductase: PF1751_v1c28430, proC.
- O-Phospho-L-serine => L-Cysteine. O-Phospho-L-serine + Hydrogen sulfide <=> L-Cysteine + Orthophosphate (R07274, EC 2.5.1.47). Catalysed by cysteine synthase: cysK, PF1751_v1c41330.
- L-Phenylalanine => L-Tyrosine. Tetrahydrobiopterin + L-Phenylalanine + Oxygen <=> Dihydrobiopterin + L-Tyrosine + H2O (R01795, EC 1.14.16.1). Catalysed by phenylalanine-4-hydroxylase: phhA (PF1751_v1c39510).
- O-Acetyl-L-serine => S-Sulfo-L-cysteine. O-Acetyl-L-serine + Thiosulfate <=> S-Sulfo-L-cysteine + Acetate (R03132, EC 2.5.1.144). Catalysed by S-sulfo-L-cysteine synthase (O-acetyl-L-serine-dependent): cysM (PF1751_v1c40030).
- L-Histidinol => L-Histidine. L-Histidinol + 2 NAD+ + H2O <=> L-Histidine + 2 NADH + 2 H+ (R01158, EC 1.1.1.23). Catalysed by histidinol dehydrogenase: hisD.
- L-Leucine <=> 4-Methyl-2-oxopentanoate. L-Leucine + 2-Oxoglutarate <=> 4-Methyl-2-oxopentanoate + L-Glutamate (R01090, EC 2.6.1.42). Catalysed by branched-chain amino acid aminotransferase: ilvE.

## Modules complete in this genome
- Valine/isoleucine biosynthesis, pyruvate => valine / 2-oxobutanoate => isoleucine (M00019)
- Serine biosynthesis, glycerate-3P => serine (M00020)
- Cysteine biosynthesis, serine => cysteine (M00021)
- Shikimate pathway, phosphoenolpyruvate + erythrose-4P => chorismate (M00022)
- Tryptophan biosynthesis, chorismate => tryptophan (M00023)
- Phenylalanine biosynthesis, chorismate => phenylpyruvate => phenylalanine (M00024)
- Histidine biosynthesis, PRPP => histidine (M00026)
- Ornithine biosynthesis, glutamate => ornithine (M00028)
- Tyrosine biosynthesis, chorismate => arogenate => tyrosine (M00040)
- Citrate cycle, first carbon oxidation, oxaloacetate => 2-oxoglutarate (M00010)
- Glycolysis, core module involving three-carbon compounds (M00002)
- PRPP biosynthesis, ribose-5P => PRPP (M00005)
- Pentose phosphate pathway, non-oxidative phase, fructose-6P => ribose-5P (M00007)
- Proline biosynthesis, glutamate => proline (M00015)
- Lysine biosynthesis, succinyl-DAP pathway, aspartate => lysine (M00016)
- Threonine biosynthesis, aspartate => homoserine => threonine (M00018)
- Isoleucine biosynthesis, threonine => 2-oxobutanoate => isoleucine (M00570)
- Leucine biosynthesis, 2-oxoisovalerate => 2-oxoisocaproate (M00432)
- Arginine biosynthesis, ornithine => arginine (M00844)
